Polycyclic aromatic hydrocarbon degradation - Actinoplanes sp. N902-109
KEGG pathway actn00624
Organism: Actinoplanes sp. N902-109 (Prokaryotes > Bacteria > Actinomycetota > Actinoplanes)
Derived from the reference map by orthology, which does not show that the pathway is active here.
Class: Metabolism > Xenobiotics biodegradation and metabolism

## Reactions
* 3,4-Dihydroxybenzoate => 3-Carboxy-cis,cis-muconate. 3,4-Dihydroxybenzoate + Oxygen <=> 3-Carboxy-cis,cis-muconate (R01631, EC 1.13.11.3). Catalysed by protocatechuate 3,4-dioxygenase, alpha subunit: pcaG (L083_3089); protocatechuate 3,4-dioxygenase, beta subunit: pcaH (L083_3087).
* 3,4-Dihydroxybenzoate => 4-Carboxy-2-hydroxymuconate semialdehyde. 3,4-Dihydroxybenzoate + Oxygen <=> 4-Carboxy-2-hydroxymuconate semialdehyde (R01632, EC 1.13.11.8). Catalysed by protocatechuate 4,5-dioxygenase, beta chain: L083_0820.
